1262790.0 (lanl/friendlyNets): Alanine, aspartate and glutamate metabolism
Organism: Clostridium sp. CAG:277
12 reactions and 20 genes.
The model file names no subsystems; reactions are grouped by the subsystem or pathway that their identifiers have in BiGG, VMH, KEGG or MetaCyc, so a group may be only a fragment of its pathway.

1. L-Aspartic acid:oxygen oxidoreductase (deaminating) (rxn00262_c0), EC 1.4.3.16, 1.4.3.2
   O2 + H2O + L-Aspartate => NH3 + H2O2 + Oxaloacetate  (cytosol)
   Genes: CDE70223.1

2. L-Aspartate:2-oxoglutarate aminotransferase (rxn00260_c0), EC 2.6.1.1
   2-Oxoglutarate + L-Aspartate <=> L-Glutamate + Oxaloacetate  (cytosol)
   Genes: CDE69353.1 or CDE68214.1 or CDE68888.1 or CDE69894.1 or CDE68537.1 or CDE69353.1

3. L-glutamine:D-fructose-6-phosphate isomerase (deaminating) (rxn00555_c0), EC 2.6.1.16
   L-Glutamine + D-fructose-6-phosphate <=> L-Glutamate + D-Glucosamine phosphate  (cytosol)
   Genes: CDE68023.1

4. 4-Aminobutanoate:2-oxoglutarate aminotransferase (rxn01204_c0), EC 2.6.1.19
   GABA + 2-Oxoglutarate <=> 4-Oxobutanoate + L-Glutamate  (cytosol)
   Genes: CDE68394.1

5. L-Glutamate:ammonia ligase (ADP-forming) (rxn00187_c0), EC 6.3.1.2
   ATP + NH3 + L-Glutamate => ADP + Phosphate + L-Glutamine + H+  (cytosol)
   Genes: CDE69059.1 or CDE69054.1

6. L-Glutamine amidohydrolase (rxn00189_c0), EC 3.5.1.2, 3.5.1.38, 6.3.5.4
   H2O + L-Glutamine => NH3 + L-Glutamate  (cytosol)
   Genes: CDE69056.1 or CDE68900.1 or CDE69057.1 or CDE69417.1

7. L-Glutamate:NADP+ oxidoreductase (deaminating) (rxn00184_c0), EC 1.4.1.3, 1.4.1.4
   H2O + NADP + L-Glutamate <=> NADPH + NH3 + 2-Oxoglutarate + H+  (cytosol)
   Genes: CDE69012.1 or CDE69011.1 or CDE68185.1

8. L-Glutamate:NADP+ oxidoreductase (transaminating) (rxn00085_c0), EC 1.4.1.13
   NADP + 2 L-Glutamate <=> NADPH + 2-Oxoglutarate + L-Glutamine + H+  (cytosol)
   Genes: CDE69012.1 and CDE69011.1

9. Carbon-dioxide:ammonia ligase (ADP-forming,carbamate-phosphorylating) (rxn00113_c0), EC 6.3.4.16, 6.3.4.16-
   H2O + 2 ATP + CO2 + NH3 => Carbamoylphosphate + 2 ADP + Phosphate + 3 H+  (cytosol)
   Genes: CDE68280.1

10. L-Citrulline:L-aspartate ligase (AMP-forming) (rxn01434_c0), EC 6.3.4.5
   Citrulline + ATP + L-Aspartate => PPi + AMP + 2 H+ + L-Argininosuccinate  (cytosol)
   Genes: CDE68943.1

11. 2-(Nomega-L-arginino)succinate arginine-lyase (fumarate-forming) (rxn00802_c0), EC 4.3.2.1
   L-Argininosuccinate <=> L-Arginine + Fumarate  (cytosol)
   Genes: CDE68025.1

12. L-Aspartate:ammonia ligase (AMP-forming) (rxn00340_c0), EC 6.3.1.1, 6.3.5.4
   ATP + NH3 + L-Aspartate => PPi + AMP + 2 H+ + L-Asparagine  (cytosol)

Genes: CDE70223.1, CDE68025.1, CDE68023.1, CDE68394.1, CDE69059.1, CDE69054.1, CDE68280.1, CDE69056.1, CDE68900.1, CDE69057.1, CDE69417.1, CDE69012.1, CDE69011.1, CDE68185.1, CDE69353.1, CDE68214.1, CDE68888.1, CDE69894.1, CDE68537.1, CDE68943.1